Glutathione metabolism - Acinetobacter sp. WCHAc010052
KEGG pathway acwc00480
Organism: Acinetobacter sp. WCHAc010052 (Prokaryotes > Bacteria > other Gammaproteobacteria > Acinetobacter)
Projected from a reference pathway through KEGG orthologs, so not all of it need apply to this organism.
Only part of this genome's gene assignments is listed here.
Class: Metabolism > Metabolism of other amino acids

## Reactions
- gamma-L-Glutamyl-L-cysteine => Glutathione. ATP + gamma-L-Glutamyl-L-cysteine + Glycine <=> ADP + Orthophosphate + Glutathione (R00497, EC 6.3.2.3). Catalysed by glutathione synthase: CDG61_01110.
